# Carbon metabolism - Mannheimia granulomatis
KEGG pathway mgra01200
Organism: Mannheimia granulomatis (Prokaryotes > Bacteria > other Gammaproteobacteria > Mannheimia)
Genes are placed on KEGG's reference pathway by orthology. The organism may not use every step.
Only part of this genome's gene assignments is listed here.
Class: Pathway map

Carbon metabolism is the most basic aspect of life. This map presents an overall view of central carbon metabolism, where the number of carbons is shown for each compound denoted by a circle, excluding a cofactor (CoA, CoM, THF, or THMPT) that is replaced by an asterisk. The map contains carbon utilization pathways of glycolysis (map00010), pentose phosphate pathway (map00030), and citrate cycle (map00020), and six known carbon fixation pathways (map00710 and map00720) as well as some pathways of methane metabolism (map00680). The six carbon fixation pathways are: (1) reductive pentose phosphate cycle (Calvin cycle) in plants and cyanobacteria that perform oxygenic photosynthesis, (2) reductive citrate cycle in photosynthetic green sulfur bacteria and some chemolithoautotrophs, (3) 3-hydroxypropionate bi-cycle in photosynthetic green nonsulfur bacteria, two variants of 4-hydroxybutyrate pathways in Crenarchaeota called (4) hydroxypropionate-hydroxybutyrate cycle and (5) dicarboxylate-hydroxybutyrate cycle, and (6) reductive acetyl-CoA pathway in methanogenic bacteria.

## Citrate cycle (TCA cycle, Krebs cycle) (module M00009, complete in this genome)
(1) Acetyl-CoA + Oxaloacetate <=> Citrate. Citrate + CoA <=> Acetyl-CoA + H2O + Oxaloacetate (R00351, EC 2.3.3.1). Catalysed by citrate synthase: A4G16_04410.
(2) Citrate => Isocitrate. Citrate <=> cis-Aconitate + H2O (R01325, EC 4.2.1.3). Catalysed by aconitate hydratase 2 / 2-methylisocitrate dehydratase: A4G16_04400, A4G16_10365. Then: Isocitrate <=> cis-Aconitate + H2O (R01900, EC 4.2.1.3). Catalysed by aconitate hydratase 2 / 2-methylisocitrate dehydratase: A4G16_04400, A4G16_10365. Alternatively: Citrate <=> Isocitrate (R01324, EC 4.2.1.3). Catalysed by aconitate hydratase 2 / 2-methylisocitrate dehydratase: A4G16_04400, A4G16_10365.
(3) Isocitrate => 2-Oxoglutarate. Isocitrate + NADP+ <=> Oxalosuccinate + NADPH + H+ (R01899, EC 1.1.1.42). Catalysed by isocitrate dehydrogenase: A4G16_04405. Then: Oxalosuccinate <=> 2-Oxoglutarate + CO2 (R00268, EC 1.1.1.42). Catalysed by isocitrate dehydrogenase: A4G16_04405. Alternatively: Isocitrate + NADP+ <=> 2-Oxoglutarate + CO2 + NADPH + H+ (R00267, EC 1.1.1.42). Catalysed by isocitrate dehydrogenase: A4G16_04405.
(4) 2-Oxoglutarate + Enzyme N6-(lipoyl)lysine => [Dihydrolipoyllysine-residue succinyltransferase] S-succinyldihydrolipoyllysine. 2-Oxoglutarate + Thiamin diphosphate <=> 3-Carboxy-1-hydroxypropyl-ThPP + CO2 (R00621, EC 1.2.4.2). Catalysed by 2-oxoglutarate dehydrogenase E1 component: A4G16_04845. Then: 3-Carboxy-1-hydroxypropyl-ThPP + Enzyme N6-(lipoyl)lysine <=> [Dihydrolipoyllysine-residue succinyltransferase] S-succinyldihydrolipoyllysine + Thiamin diphosphate (R03316, EC 1.2.4.2). Catalysed by 2-oxoglutarate dehydrogenase E1 component: A4G16_04845. Alternatively: 2-Oxoglutarate + Enzyme N6-(lipoyl)lysine <=> [Dihydrolipoyllysine-residue succinyltransferase] S-succinyldihydrolipoyllysine + CO2 (R01700, EC 1.2.4.2). Catalysed by 2-oxoglutarate dehydrogenase E1 component: A4G16_04845.
(5) [Dihydrolipoyllysine-residue succinyltransferase] S-succinyldihydrolipoyllysine => Succinyl-CoA + Enzyme N6-(dihydrolipoyl)lysine. Succinyl-CoA + Enzyme N6-(dihydrolipoyl)lysine <=> CoA + [Dihydrolipoyllysine-residue succinyltransferase] S-succinyldihydrolipoyllysine (R02570, EC 2.3.1.61). Catalysed by 2-oxoglutarate dehydrogenase E2 component (dihydrolipoamide succinyltransferase): A4G16_04850.
(6) Enzyme N6-(dihydrolipoyl)lysine => Enzyme N6-(lipoyl)lysine. Enzyme N6-(dihydrolipoyl)lysine + NAD+ <=> Enzyme N6-(lipoyl)lysine + NADH + H+ (R07618, EC 1.8.1.4). Catalysed by dihydrolipoyl dehydrogenase: A4G16_03910.
(7) Succinyl-CoA <=> Succinate. ATP + Succinate + CoA <=> ADP + Orthophosphate + Succinyl-CoA (R00405, EC 6.2.1.5). Catalysed by succinyl-CoA synthetase alpha subunit: A4G16_04860; succinyl-CoA synthetase beta subunit: A4G16_04855.
(8) Succinate <=> Fumarate. Quinone + Succinate <=> Hydroquinone + Fumarate (R02164, EC 1.3.5.1). Catalysed by succinate dehydrogenase flavoprotein subunit: A4G16_09310; succinate dehydrogenase iron-sulfur subunit: A4G16_09305; succinate dehydrogenase subunit C: A4G16_09300; succinate dehydrogenase subunit D: A4G16_09295.
(9) Fumarate <=> (S)-Malate. (S)-Malate <=> Fumarate + H2O (R01082, EC 4.2.1.2). Catalysed by fumarate hydratase, class II: A4G16_09250.
(10) (S)-Malate <=> Oxaloacetate. (S)-Malate + NAD+ <=> Oxaloacetate + NADH + H+ (R00342, EC 1.1.1.37). Catalysed by malate dehydrogenase: A4G16_06705.

## Cysteine biosynthesis, serine => cysteine (module M00021, complete in this genome)
(1) L-Serine => O-Acetyl-L-serine. L-Serine + Acetyl-CoA <=> O-Acetyl-L-serine + CoA (R00586, EC 2.3.1.30). Catalysed by serine O-acetyltransferase: A4G16_07465.
(2) O-Acetyl-L-serine + Hydrogen sulfide => L-Cysteine. O-Acetyl-L-serine + Hydrogen sulfide <=> L-Cysteine + Acetate (R00897, EC 2.5.1.47). Catalysed by cysteine synthase: A4G16_01345.

## Serine biosynthesis, glycerate-3P => serine (module M00020, partly present)
(1) 3-Phospho-D-glycerate => 3-Phosphonooxypyruvate. 3-Phospho-D-glycerate + NAD+ <=> 3-Phosphonooxypyruvate + NADH + H+ (R01513, EC 1.1.1.95). Catalysed by D-3-phosphoglycerate dehydrogenase / 2-oxoglutarate reductase: A4G16_01595.
(2) 3-Phosphonooxypyruvate => O-Phospho-L-serine. O-Phospho-L-serine + 2-Oxoglutarate <=> 3-Phosphonooxypyruvate + L-Glutamate (R04173, EC 2.6.1.52). Catalysed by phosphoserine aminotransferase: A4G16_03915.
(3) O-Phospho-L-serine => L-Serine. Reaction R00582.

## Formaldehyde assimilation, xylulose monophosphate pathway (module M00344, partly present)
(1) Formaldehyde => Glycerone. Reaction R01440.
(2) Glycerone => Glycerone phosphate. Reaction R01011.
(3) Glycerone phosphate <=> D-Fructose 1,6-bisphosphate. D-Fructose 1,6-bisphosphate <=> Glycerone phosphate + D-Glyceraldehyde 3-phosphate (R01068, EC 4.1.2.13). Catalysed by fructose-bisphosphate aldolase, class II: A4G16_06515.
(4) D-Fructose 1,6-bisphosphate => D-Fructose 6-phosphate. D-Fructose 1,6-bisphosphate + H2O <=> D-Fructose 6-phosphate + Orthophosphate (R00762, EC 3.1.3.11). Catalysed by fructose-1,6-bisphosphatase II: A4G16_04310; fructose-1,6-bisphosphatase I: A4G16_07650.

## Further reactions
  Acetyl-CoA => Malonyl-CoA. ATP + Acetyl-CoA + HCO3- <=> ADP + Orthophosphate + Malonyl-CoA (R00742, EC 6.4.1.2). Catalysed by acetyl-CoA carboxylase carboxyl transferase subunit beta: A4G16_04480.
  Acetoacetyl-CoA <=> Acetyl-CoA. 2 Acetyl-CoA <=> CoA + Acetoacetyl-CoA (R00238, EC 2.3.1.9). Catalysed by acetyl-CoA C-acetyltransferase: A4G16_02155.
  D-Glyceraldehyde 3-phosphate <=> Glycerone phosphate (R01015, EC 5.3.1.1). Catalysed by triosephosphate isomerase (TIM): A4G16_07560.
  D-Erythrose 4-phosphate + Glycerone phosphate => Sedoheptulose 1,7-bisphosphate. Sedoheptulose 1,7-bisphosphate <=> Glycerone phosphate + D-Erythrose 4-phosphate (R01829, EC 4.1.2.13). Catalysed by fructose-bisphosphate aldolase, class II: A4G16_06515.
  D-Xylulose 5-phosphate <=> D-Ribulose 5-phosphate. D-Ribulose 5-phosphate <=> D-Xylulose 5-phosphate (R01529, EC 5.1.3.1). Catalysed by ribulose-phosphate 3-epimerase: A4G16_07610.
  alpha-D-Glucose 6-phosphate <=> D-Fructose 6-phosphate (R13199, EC 5.3.1.9). Catalysed by glucose-6-phosphate isomerase: A4G16_06485.
  D-Fructose 6-phosphate => D-Fructose 1,6-bisphosphate. ATP + D-Fructose 6-phosphate <=> ADP + D-Fructose 1,6-bisphosphate (R00756, EC 2.7.1.11). Catalysed by 6-phosphofructokinase 1: A4G16_05975.
  3-Phospho-D-glycerate <=> 2-Phospho-D-glycerate. 2-Phospho-D-glycerate <=> 3-Phospho-D-glycerate (R01518, EC 5.4.2.11). Catalysed by 2,3-bisphosphoglycerate-dependent phosphoglycerate mutase: gpmA (A4G16_03340).
  Glycine => L-Serine. 5,10-Methylenetetrahydrofolate + Glycine + H2O <=> Tetrahydrofolate + L-Serine (R00945, EC 2.1.2.1). Catalysed by glycine hydroxymethyltransferase: glyA (A4G16_00500).
  Glycine => Ammonia. Glycine + Tetrahydrofolate + NAD+ <=> 5,10-Methylenetetrahydrofolate + Ammonia + CO2 + NADH + H+ (R01221, EC 1.4.1.27). Catalysed by dihydrolipoyl dehydrogenase: A4G16_03910.
  Acetyl phosphate <=> Acetyl-CoA. Acetyl-CoA + Orthophosphate <=> CoA + Acetyl phosphate (R00230, EC 2.3.1.8). Catalysed by phosphate acetyltransferase: A4G16_04355.
  3-Oxopropanoate => Acetyl-CoA. 3-Oxopropanoate + CoA + NAD+ <=> Acetyl-CoA + CO2 + NADH + H+ (R00705, EC 1.2.1.18, 1.2.1.27). Catalysed by malonate-semialdehyde dehydrogenase (acetylating) / methylmalonate-semialdehyde dehydrogenase: A4G16_10305.
  3-Oxopropanoate => Acetyl-CoA. 3-Oxopropanoate + CoA + NADP+ <=> Acetyl-CoA + CO2 + NADPH + H+ (R00706, EC 1.2.1.18). Catalysed by malonate-semialdehyde dehydrogenase (acetylating) / methylmalonate-semialdehyde dehydrogenase: A4G16_10305.
  Oxaloacetate => Phosphoenolpyruvate. ATP + Oxaloacetate <=> ADP + Phosphoenolpyruvate + CO2 (R00341, EC 4.1.1.49). Catalysed by phosphoenolpyruvate carboxykinase (ATP): A4G16_04955.
  Dihydrolipoylprotein => Lipoylprotein. Dihydrolipoylprotein + NAD+ <=> Lipoylprotein + NADH + H+ (R03815, EC 1.8.1.4). Catalysed by dihydrolipoyl dehydrogenase: A4G16_03910.
  (Z)-But-2-ene-1,2,3-tricarboxylate <=> (2S,3R)-3-Hydroxybutane-1,2,3-tricarboxylate. (2S,3R)-3-Hydroxybutane-1,2,3-tricarboxylate <=> (Z)-But-2-ene-1,2,3-tricarboxylate + H2O (R04425, EC 4.2.1.99). Catalysed by aconitate hydratase 2 / 2-methylisocitrate dehydratase: A4G16_04400, A4G16_10365.
  Pyruvate => Acetyl-CoA. Pyruvate + CoA + NAD+ <=> Acetyl-CoA + CO2 + NADH + H+ (R00209, EC 1.2.1.104). Catalysed by pyruvate dehydrogenase E1 component: A4G16_03900; dihydrolipoyl dehydrogenase: A4G16_03910; pyruvate dehydrogenase E2 component (dihydrolipoyllysine-residue acetyltransferase): aceF (A4G16_03905).
  2-Oxoglutarate => Succinyl-CoA. 2-Oxoglutarate + CoA + NAD+ <=> Succinyl-CoA + CO2 + NADH + H+ (R08549, EC 1.2.1.105). Catalysed by 2-oxoglutarate dehydrogenase E1 component: A4G16_04845; dihydrolipoyl dehydrogenase: A4G16_03910; 2-oxoglutarate dehydrogenase E2 component (dihydrolipoamide succinyltransferase): A4G16_04850.
  alpha-D-Glucose 6-phosphate <=> beta-D-Fructose 6-phosphate (R02740, EC 5.3.1.9). Catalysed by glucose-6-phosphate isomerase: A4G16_06485.
  L-Serine => Ammonia + Pyruvate. L-Serine <=> Pyruvate + Ammonia (R00220, EC 4.3.1.17, 4.3.1.19). Catalysed by L-serine dehydratase: A4G16_01070; threonine dehydratase: A4G16_01580.
  Ammonia => Carbamoyl phosphate. ATP + Ammonia + HCO3- <=> ADP + Carbamoyl phosphate + H2O (R00150, EC 2.7.2.2). Catalysed by carbamate kinase: A4G16_03115.
  Formate => CO2. Formate + NAD+ <=> H+ + CO2 + NADH (R00519, EC 1.17.1.9). Catalysed by formate dehydrogenase iron-sulfur subunit: A4G16_06375; formate dehydrogenase subunit gamma: A4G16_06370.
  D-Gluconic acid => 6-Phospho-D-gluconate. ATP + D-Gluconic acid <=> ADP + 6-Phospho-D-gluconate (R01737, EC 2.7.1.12). Catalysed by gluconokinase: idnK (A4G16_10270).

## Modules complete in this genome
  Cysteine biosynthesis, serine => cysteine (M00021)
  Citrate cycle, first carbon oxidation, oxaloacetate => 2-oxoglutarate (M00010)
  Citrate cycle, second carbon oxidation, 2-oxoglutarate => oxaloacetate (M00011)
  Glycolysis, core module involving three-carbon compounds (M00002)
  Pentose phosphate pathway, non-oxidative phase, fructose-6P => ribose-5P (M00007)
  Citrate cycle (TCA cycle, Krebs cycle) (M00009)
  Phosphate acetyltransferase-acetate kinase pathway, acetyl-CoA => acetate (M00579)
  Pyruvate oxidation, pyruvate => acetyl-CoA (M00307)
